Ascorbate and aldarate metabolism in Erwinia pyrifoliae (strain Ep1/96)
Subsystem of Path2Models BMID000000140270, a genome-scale metabolic model of Erwinia pyrifoliae (strain Ep1/96). It holds 5 reactions and 4 genes.
The model assigns no subsystems; reactions are grouped by the KEGG pathway of their KEGG reaction, so a group may be only a fragment of its pathway. Arrows are two-way because the pipeline did not curate directions.

reaction | equation | compartment | EC | gene rule | PMID
L-ribulose-5-phosphate 4-epimerase | D-xylulose 5-phosphate(2-) ⇌ L-ribulose 5-phosphate(2-) | intracellular | 5.1.3.4 | EpC_16920 | -
2,5-dioxopentanoate:NADP+ 5-oxidoreductase | H2O + NADP(+) + 2,5-dioxopentanoate ⇌ 2 H(+) + 2-oxoglutarate + NADPH | intracellular | 1.2.1.-, 1.2.1.26, 1.2.1.3 | EpC_15180 | -
L-Gulono-1,4-lactone lactonohydrolase | H2O + L-gulono-1,4-lactone ⇌ H(+) + L-gulonate | intracellular | 3.1.1.17, 3.1.1.25 | EpC_35620 | -
UDP-glucose:NAD+ 6-oxidoreductase | H2O + UDP-D-glucose(2-) + 2 NAD(+) ⇌ 3 H(+) + 2 NADH(2-) + UDP-alpha-D-glucuronate(3-) | intracellular | 1.1.1.22 | EpC_16460 | -
D-Glucuronolactone:NAD+ oxidoreductase | 3 H(+) + NADH(2-) + D-glucarate ⇌ D-glucurono-6,3-lactone + 2 H2O + NAD(+) | intracellular | 1.2.1.3 | EpC_15180 | -

Genes: EpC_16920, EpC_16460, EpC_15180, EpC_35620